nls_ecoli_cf_ColiPruned (nlarusstone/cf_fba): Anaplerotic Reactions
Organism: an organism or community that the file does not name
6 reactions.
The model file names no subsystems; reactions are grouped by the subsystem or pathway that their identifiers have in BiGG, VMH, KEGG or MetaCyc, so a group may be only a fragment of its pathway.

1. Isocitrate lyase (ICL), EC 4.1.3.1
   Isocitrate -> Glyoxylate + Succinate  (internal_Species)

2. Malate synthase (MALS), EC 2.3.3.9
   Acetyl CoA + Glyoxylate + H2O -> CoA + H + L Malate  (internal_Species)

3. Malic enzyme (NAD) (ME1), EC 1.1.1.38, 1.1.1.39
   L Malate + NAD+ -> CO2 + Nicotinamide adenine dinucleotide reduced + Pyruvate  (internal_Species)

4. Malic enzyme (NADP) (ME2), EC 1.1.1.40
   L Malate + NADP+ -> CO2 + Nicotinamide adenine dinucleotide phosphate reduced + Pyruvate  (internal_Species)

5. Phosphoenolpyruvate carboxylase (PPC), EC 4.1.1.31
   CO2 + H2O + Phosphoenolpyruvate -> H + Oxaloacetate + Phosphate  (internal_Species)

6. Phosphoenolpyruvate carboxykinase (PPCK), EC 4.1.1.49
   ATP + Oxaloacetate -> ADP + CO2 + Phosphoenolpyruvate  (internal_Species)